One subsystem of HepG2 (SysBioChalmers/EnzymeConstrained_humanModels), a genome-scale metabolic model of an organism or community that the file does not name: 31 reactions and 24 genes.

reaction | equation | compartment | EC | gene rule | PMID
HMR_1945 | H+ + NADPH + O2 + pregnenolone => 17alpha-hydroxypregnenolone + H2O + NADP+ | endoplasmic reticulum | 1.14.99.9 | CYP17A1 | -
HMR_1960 | 17alpha-hydroxypregnenolone + H+ + NADPH + O2 <=> acetate + dehydroepiandrosterone + H2O + NADP+ | endoplasmic reticulum | 1.14.99.- | CYP17A1 or BCO2 | -
3Beta-Hydroxy-Delta5-Steroid Dehydrogenase | dehydroepiandrosterone + NAD+ => 5-androstene-3,17-dione + H+ + NADH | endoplasmic reticulum | 1.1.1.145 | HSD3B1 or HSD3B2 | -
Steroid Delta-Isomerase | 5-androstene-3,17-dione + H+ + NAD+ => 4-androstene-3,17-dione + NADH | endoplasmic reticulum | 5.3.3.1 | HSD3B1 or HSD3B2 | -
HMR_1974 | 4-androstene-3,17-dione + H+ + NADPH => NADP+ + testosterone | endoplasmic reticulum | 1.1.1.62, 1.1.1.64 | HSD17B6 or HSD17B2 or ENSG00000099251 or HSD17B1 or HSD17B8 or HSD17B3 or HSD17B7 or HSD17B12 or AKR1C3 or HSD17B11 or HSD17B8 or HSD17B8 or HSD17B8 or HSD17B8 or HSD17B8 | -
HMR_1977 | H+ + NADPH + testosterone => 5-alpha-dihydrotestosterone + NADP+ | endoplasmic reticulum | 1.3.1.22 | ENSG00000049319 or SRD5A3 or SRD5A1 | -
HMR_2024 | 5-alpha-dihydrotestosterone + NADH <=> androstenediol + H+ + NAD+ | endoplasmic reticulum | 1.1.1.145 | HSD3B1 or HSD3B2 | -
HMR_2015 | 4-androstene-3,17-dione + H+ + NADPH <=> 5alpha-androstane-3,17-dione + NADP+ | endoplasmic reticulum | 1.3.1.22 | ENSG00000049319 or SRD5A3 or SRD5A1 | -
HMR_2017 | 5alpha-androstane-3,17-dione + H+ + NADH => androsterone + NAD+ | endoplasmic reticulum | 1.1.1.209, 1.1.1.213, 1.1.1.50 | AKR1C2 or AKR1C1 or AKR1C3 or AKR1C4 | -
HMR_2019 | 5alpha-androstane-3,17-dione + H+ + NADPH => androsterone + NADP+ | endoplasmic reticulum | 1.1.1.209, 1.1.1.213, 1.1.1.50 | AKR1C2 or AKR1C1 or AKR1C3 or AKR1C4 | -
HMR_2020 | androsterone sulfate + H2O <=> androsterone + sulfate | cytosol | 3.1.6.2 | STS | -
HMR_2025 | 5-alpha-dihydrotestosterone + sulfate <=> 5alpha-dihydrotestosterone-sulfate + H2O | cytosol | 3.1.6.2 | STS | -
Steroid 17Alpha-Monooxygenase | H+ + NADPH + O2 + pregnenolone => 17alpha-hydroxypregnenolone + H2O + NADP+ | cytosol | 1.14.99.9 | CYP17A1 | -
17Alpha-Hydroxypregnenolone Acetaldehyde-Lyase | 17alpha-hydroxypregnenolone + 2 H+ + 2 NADPH + O2 => acetaldehyde + dehydroepiandrosterone + 2 H2O + 2 NADP+ | cytosol | 4.1.2.30 | CYP17A1 | -
3Beta-Hydroxy-Delta5-Steroid Dehydrogenase | dehydroepiandrosterone + NAD+ => 5-androstene-3,17-dione + H+ + NADH | cytosol | 1.1.1.145 | HSD3B1 or HSD3B2 | -
Steroid Delta-Isomerase | 5-androstene-3,17-dione + H+ + NAD+ => 4-androstene-3,17-dione + NADH | cytosol | 5.3.3.1 | HSD3B1 or HSD3B2 | -
HMR_1973 | 4-androstene-3,17-dione + H+ + NADPH => NADP+ + testosterone | cytosol | 1.1.1.62, 1.1.1.64 | HSD17B6 or HSD17B2 or ENSG00000099251 or HSD17B1 or HSD17B8 or HSD17B3 or HSD17B7 or HSD17B12 or AKR1C3 or HSD17B11 or HSD17B8 or HSD17B8 or HSD17B8 or HSD17B8 or HSD17B8 | -
3-Oxo-5Alpha-Steroid 4-Dehydrogenase (NADP+) | H+ + NADPH + testosterone => 5-alpha-dihydrotestosterone + NADP+ | cytosol | 1.3.1.22 | ENSG00000049319 or SRD5A3 or SRD5A1 | -
HMR_1978 | 5-alpha-dihydrotestosterone + H+ + NADPH <=> 5alpha-androstane-3alpha,17beta-diol + NADP+ | cytosol | 1.1.1.50 | AKR1C4 | -
HMR_2022 | 5-alpha-dihydrotestosterone + NADH <=> androstenediol + H+ + NAD+ | cytosol | 1.1.1.145 | HSD3B1 or HSD3B2 | -
Delta4-3-Oxosteroid 5Beta-Reductase | 4-androstene-3,17-dione + H+ + NADPH <=> 5alpha-androstane-3,17-dione + NADP+ | cytosol | 1.3.1.3, 1.3.99.6 | AKR1D1 | -
3 (Or 17)Alpha-Hydroxysteroid Dehydrogenase | 5alpha-androstane-3,17-dione + H+ + NADH => androsterone + NAD+ | cytosol | 1.1.1.209, 1.1.1.213, 1.1.1.50 | AKR1C2 or AKR1C1 or AKR1C3 or AKR1C4 | -
3 (Or 17)Alpha-Hydroxysteroid Dehydrogenase | 5alpha-androstane-3,17-dione + H+ + NADPH => androsterone + NADP+ | cytosol | 1.1.1.209, 1.1.1.213, 1.1.1.50 | AKR1C2 or AKR1C1 or AKR1C3 or AKR1C4 | -
HMR_1969 | dehydroepiandrosterone + PAPS => dehydroepiandrosterone sulfate + PAP | cytosol | 2.8.2.4 | SULT1E1 | -
HMR_1959 | 17alpha-hydroxypregnenolone + H+ + NADPH + O2 => acetate + dehydroepiandrosterone + H2O + NADP+ | cytosol | 1.14.99.- | CYP17A1 or BCO2 | -
Alcohol Sulfotransferase | 17alpha-hydroxypregnenolone + PAPS => 17alpha-hydroxypregnenolone sulfate + PAP | cytosol | 2.8.2.2 | SULT2B1 | -
HMR_1963 | 17alpha-hydroxypregnenolone sulfate + H2O => 17alpha-hydroxypregnenolone + sulfate | cytosol | 3.1.6.2 | STS | -
3Beta-Hydroxy-Delta5-Steroid Dehydrogenase | 17alpha-hydroxypregnenolone + NAD+ => H+ + NADH + pregn-5-ene-3,20-dione-17-ol | cytosol | 1.1.1.145 | HSD3B1 or HSD3B2 | -
Steroid Delta-Isomerase | pregn-5-ene-3,20-dione-17-ol => 17alpha-hydroxyprogesterone | cytosol | 5.3.3.1 | HSD3B1 or HSD3B2 | -
HMR_1952 | PAPS + pregnenolone => PAP + pregnenolone sulfate | cytosol | 2.8.2.2 | SULT2B1 | -
HMR_1953 | H2O + pregnenolone sulfate => pregnenolone + sulfate | cytosol | 3.1.6.2 | STS | -

Genes: CYP17A1, SULT2B1, STS, BCO2, HSD3B1, HSD3B2, SULT1E1, HSD17B6, HSD17B2, ENSG00000099251, HSD17B1, HSD17B8, HSD17B3, HSD17B7, HSD17B12, AKR1C3, HSD17B11, ENSG00000049319, SRD5A3, SRD5A1, AKR1C4, AKR1D1, AKR1C2, AKR1C1

Subsystem: Androgen metabolism